A KEGG organism pathway
Organism: Corynebacterium glutamicum ATCC 13032 (Kyowa Hakko) (Prokaryotes > Bacteria > Actinomycetota > Corynebacterium)
Genes are placed on KEGG's reference pathway by orthology. The organism may not use every step.

Reaction sequence 1:
(1) L-Serine => O-Acetyl-L-serine. L-Serine + Acetyl-CoA <=> O-Acetyl-L-serine + CoA (R00586, EC 2.3.1.30). Catalysed by serine O-acetyltransferase: Cgl2563.
(2) O-Acetyl-L-serine + Hydrogen sulfide => L-Cysteine. O-Acetyl-L-serine + Hydrogen sulfide <=> L-Cysteine + Acetate (R00897, EC 2.5.1.47). Catalysed by cysteine synthase: Cgl2562.

Reaction sequence 2 (genes listed for only part of it):
(1) Sulfate <=> Adenylyl sulfate. ATP + Sulfate <=> Diphosphate + Adenylyl sulfate (R00529, EC 2.7.7.4). Catalysed by sulfate adenylyltransferase subunit 1: Cgl2814; sulfate adenylyltransferase subunit 2: Cgl2815.
(2) Adenylyl sulfate => 3'-Phosphoadenylyl sulfate. Reaction R00509. No gene is listed for this step.
(3) 3'-Phosphoadenylyl sulfate => Sulfite. Thioredoxin + 3'-Phosphoadenylyl sulfate <=> Thioredoxin disulfide + Sulfite + Adenosine 3',5'-bisphosphate (R02021, EC 1.8.4.8). Catalysed by phosphoadenosine phosphosulfate reductase: Cgl2816.
(4) Sulfite <=> Hydrogen sulfide. Hydrogen sulfide + 6 Oxidized ferredoxin + 3 H2O <=> Sulfite + 6 Reduced ferredoxin + 6 H+ (R00859, EC 1.8.7.1). Catalysed by sulfite reductase (ferredoxin): Cgl2817.

Further reactions:
- 3'-Phosphoadenylyl sulfate => Adenylyl sulfate. 3'-Phosphoadenylyl sulfate + H2O <=> Adenylyl sulfate + Orthophosphate (R00508, EC 3.1.3.7). Catalysed by 3'(2'), 5'-bisphosphate nucleotidase: Cgl0845; bifunctional oligoribonuclease and PAP phosphatase NrnA: Cgl1983.
- O-Succinyl-L-homoserine + Hydrogen sulfide => Succinate + L-Homocysteine. O-Succinyl-L-homoserine + Hydrogen sulfide <=> L-Homocysteine + Succinate (R01288, EC 2.5.1.48). Catalysed by cystathionine gamma-synthase: Cgl2446, Cgl2786.
- Thiosulfate => Sulfite. Thiosulfate + Cyanide ion <=> Sulfite + Thiocyanate (R01931, EC 2.8.1.1). Catalysed by thiosulfate/3-mercaptopyruvate sulfurtransferase: Cgl0701, Cgl1424, Cgl2775.
- L-Homoserine => O-Succinyl-L-homoserine. Succinyl-CoA + L-Homoserine <=> CoA + O-Succinyl-L-homoserine (R01777, EC 2.3.1.46). Catalysed by homoserine O-acetyltransferase/O-succinyltransferase: Cgl0652, Cgl0839.
- Alkanesulfonate => Sulfite. Alkanesulfonate + Reduced FMN + Oxygen <=> Aldehyde + FMN + Sulfite + H2O (R07210, EC 1.14.14.5). Catalysed by alkanesulfonate monooxygenase: Cgl1018, Cgl1220.
- Methanesulfonic acid => Sulfite. Methanesulfonic acid + Reduced FMN + Oxygen <=> FMN + Sulfite + H2O + Formaldehyde (R10206, EC 1.14.14.34, 1.14.14.5). Catalysed by alkanesulfonate monooxygenase: Cgl1018, Cgl1220.

Other genes on the map:
- Cgl1223: sulfonate transport system substrate-binding protein [K15553]
- Cgl1221: sulfonate transport system permease protein [K15554]
- Cgl1222: sulfonate transport system ATP-binding protein [K15555; EC 7.6.2.14]

Name of this pathway: Sulfur metabolism - Corynebacterium glutamicum ATCC 13032 (Kyowa Hakko)
KEGG pathway cgl00920
Class: Metabolism > Energy metabolism

Sulfur is an essential element for life and the metabolism of organic sulfur compounds plays an important role in the global sulfur cycle. Sulfur occurs in various oxidation states ranging from +6 in sulfate to -2 in sulfide (H2S). Sulfate reduction can occur in both an energy consuming assimilatory pathway and an energy producing dissimilatory pathway. The assimilatory pathway, which is found in a wide range of organisms, produces reduced sulfur compounds for the biosynthesis of S-containing amino acids and does not lead to direct excretion of sulfide. In the dissimilatory pathway, which is restricted to obligatory anaerobic bacterial and archaeal lineages, sulfate (or sulfur) is the terminal electron acceptor of the respiratory chain producing large quantities of inorganic sulfide. Both pathways start from the activation of sulfate by reaction with ATP to form adenylyl sulfate (APS). In the assimilatory pathway APS is converted to 3'-phosphoadenylyl sulfate (PAPS) and then reduced to sulfite, and sulfite is further reduced to sulfide by the assimilatory sulfite reductase. In the dissimilatory pathway APS is directly reduced to sulfite, and sulfite is further reduced to sulfide by the dissimilatory sulfite reductase. The capacity for oxidation of sulfur is quite widespread among bacteria and archaea, comprising phototrophs and chemolithoautotrophs. The SOX (sulfur-oxidation) system is a well-known sulfur oxidation pathway and is found in both photosynthetic and non-photosynthetic sulfur-oxidizing bacteria. Green sulfur bacteria and purple sulfur bacteria carry out anoxygenic photosynthesis with reduced sulfur compounds such as sulfide and elemental sulfur, as well as thiosulfate (in some species with the SOX system), as the electron donor for photoautotrophic growth. In some chemolithoautotrophic sulfur oxidizers (such as Thiobacillus denitrificans), it has been suggested that dissimilatory sulfur reduction enzymes operate in the reverse direction, forming a sulfur oxidation pathway from sulfite to APS and then to sulfate.

Modules complete in this genome:
- Cysteine biosynthesis, serine => cysteine (M00021)
